Cardiolipin Biosynthesis CL(22:6(4Z,7Z,10Z,13Z,16Z,19Z)/20:4(5Z,8Z,11Z,14Z)/22:6(4Z,7Z,10Z,13Z,16Z,19Z)/20:4(5Z,8Z,11Z,14Z)) (SMP0095690, PW096711)

Organism: Rattus norvegicus
Category: Metabolic

Description:
Cardiolipin (CL) is an important component of the inner mitochondrial membrane where it constitutes about 20% of the total lipid composition. It is essential for the optimal function of numerous enzymes that are involved in mitochondrial energy metabolism (Wikipedia). Cardiolipin biosynthesis occurs mainly in the mitochondria, but there also exists an alternative synthesis route for CDP-diacylglycerol that takes place in the endoplasmic reticulum. This second route may supplement this pathway. All membrane-localized enzymes are coloured dark green in the image. First, dihydroxyacetone phosphate (or glycerone phosphate) from glycolysis is used by the cytosolic enzyme glycerol-3-phosphate dehydrogenase [NAD(+)] to synthesize sn-glycerol 3-phosphate. Second, the mitochondrial outer membrane enzyme glycerol-3-phosphate acyltransferase esterifies an acyl-group to the sn-1 position of sn-glycerol 3-phosphate to form 1-acyl-sn-glycerol 3-phosphate (lysophosphatidic acid or LPA). Third, the enzyme 1-acyl-sn-glycerol-3-phosphate acyltransferase converts LPA into phosphatidic acid (PA or 1,2-diacyl-sn-glycerol 3-phosphate) by esterifying an acyl-group to the sn-2 position of the glycerol backbone. PA is then transferred to the inner mitochondrial membrane to continue cardiolipin synthesis. Fourth, magnesium-dependent phosphatidate cytidylyltransferase catalyzes the conversion of PA into CDP-diacylglycerol. Fifth, CDP-diacylglycerol--glycerol-3-phosphate 3-phosphatidyltransferase synthesizes phosphatidylglycerophosphate (PGP). Sixth, phosphatidylglycerophosphatase and protein-tyrosine phosphatase dephosphorylates PGP to form phosphatidylglycerol (PG). Last, cardiolipin synthase catalyzes the synthesis of cardiolipin by transferring a phosphatidyl group from a second CDP-diacylglycerol to PG. It requires a divalent metal cation cofactor.

Reactions:
1. NADH + Dihydroxyacetone phosphate + Hydrogen Ion => NAD + Glycerol 3-phosphate; catalyst: Glycerol-3-phosphate dehydrogenase [NAD(+)], cytoplasmic (Gpd1l)
2. Docosahexaenoyl-CoA + Glycerol 3-phosphate => Coenzyme A + LPA(22:6(4Z,7Z,10Z,13Z,16Z,19Z)/0:0); catalyst: Glycerol-3-phosphate acyltransferase 2, mitochondrial (Gpat2)
3. Arachidonyl-CoA + LPA(22:6(4Z,7Z,10Z,13Z,16Z,19Z)/0:0) => Coenzyme A + PA(22:6(4Z,7Z,10Z,13Z,16Z,19Z)/20:4(5Z,8Z,11Z,14Z)); catalyst: 1-acylglycerol-3-phosphate O-acyltransferase 1
4. Transport: PA(22:6(4Z,7Z,10Z,13Z,16Z,19Z)/20:4(5Z,8Z,11Z,14Z)) [Mitochondrial Outer Membrane] => PA(22:6(4Z,7Z,10Z,13Z,16Z,19Z)/20:4(5Z,8Z,11Z,14Z)) [Mitochondrial Inner Membrane]
5. Cytidine triphosphate + PA(22:6(4Z,7Z,10Z,13Z,16Z,19Z)/20:4(5Z,8Z,11Z,14Z)) => CDP-DG(22:6(4Z,7Z,10Z,13Z,16Z,19Z)/20:4(5Z,8Z,11Z,14Z)) + Pyrophosphate; catalyst: Phosphatidate cytidylyltransferase (Cds2); EC 2.7.7.41
6. CDP-DG(22:6(4Z,7Z,10Z,13Z,16Z,19Z)/20:4(5Z,8Z,11Z,14Z)) + Glycerol 3-phosphate => Cytidine monophosphate + PGP(22:6(4Z,7Z,10Z,13Z,16Z,19Z)/20:4(5Z,8Z,11Z,14Z)); catalyst: CDP-diacylglycerol--glycerol-3-phosphate 3-phosphatidyltransferase (Pgs1); EC 2.7.8.5
7. Water + PGP(22:6(4Z,7Z,10Z,13Z,16Z,19Z)/20:4(5Z,8Z,11Z,14Z)) => PG(22:6(4Z,7Z,10Z,13Z,16Z,19Z)/20:4(5Z,8Z,11Z,14Z)) + Phosphate; catalyst: Phosphatidylglycerophosphatase and protein-tyrosine phosphatase 1 (Ptpmt1)
8. PG(22:6(4Z,7Z,10Z,13Z,16Z,19Z)/20:4(5Z,8Z,11Z,14Z)) + CDP-DG(22:6(4Z,7Z,10Z,13Z,16Z,19Z)/20:4(5Z,8Z,11Z,14Z)) => Cytidine monophosphate + CL(22:6(4Z,7Z,10Z,13Z,16Z,19Z)/20:4(5Z,8Z,11Z,14Z)/22:6(4Z,7Z,10Z,13Z,16Z,19Z)/20:4(5Z,8Z,11Z,14Z)); catalyst: Cardiolipin synthase (CMP-forming) (Crls1)

Linked pathways:
Glycolysis via Dihydroxyacetone phosphate

Proteins:
Phosphatidate cytidylyltransferase (Cds2, G3V8W2); Phosphatidylglycerophosphatase and protein-tyrosine phosphatase 1 (Ptpmt1, G3V7B6); CDP-diacylglycerol--glycerol-3-phosphate 3-phosphatidyltransferase (Pgs1, D4A5W8); Cardiolipin synthase (CMP-forming) (Crls1, Q5U2V5); Glycerol-3-phosphate dehydrogenase [NAD(+)] (Gpd1l, D3ZAP9); Glycerol-3-phosphate acyltransferase 2, mitochondrial (Gpat2, D3ZI76); 1-acylglycerol-3-phosphate O-acyltransferase 1

Metabolites:
Arachidonyl-CoA; CDP-DG(22:6(4Z,7Z,10Z,13Z,16Z,19Z)/20:4(5Z,8Z,11Z,14Z)); CL(22:6(4Z,7Z,10Z,13Z,16Z,19Z)/20:4(5Z,8Z,11Z,14Z)/22:6(4Z,7Z,10Z,13Z,16Z,19Z)/20:4(5Z,8Z,11Z,14Z)); Coenzyme A; Cytidine monophosphate; Cytidine triphosphate; Dihydroxyacetone phosphate; Docosahexaenoyl-CoA; Glycerol 3-phosphate; Hydrogen Ion; LPA(22:6(4Z,7Z,10Z,13Z,16Z,19Z)/0:0); NAD; NADH; PA(22:6(4Z,7Z,10Z,13Z,16Z,19Z)/20:4(5Z,8Z,11Z,14Z)); PG(22:6(4Z,7Z,10Z,13Z,16Z,19Z)/20:4(5Z,8Z,11Z,14Z)); PGP(22:6(4Z,7Z,10Z,13Z,16Z,19Z)/20:4(5Z,8Z,11Z,14Z)); Phosphate; Pyrophosphate; Water